One subsystem of Model Exported from COBRA Toolbox (emilpaulitz/PCM), a genome-scale metabolic model of an organism or community that the file does not name: 3 reactions and 2 genes.

1. ATP:UDP phosphotransferase, EC 2.7.4.6
   Adenosine 5-triphosphate + Uridine diphosphate + 0.00284732 prot_G01521 => Adenosine 5-diphosphate + Uridine triphosphate  (chloroplast)
   Genes: ATAre_6_5G61300

2. ATP:UMP phosphotransferase (reversible), EC 2.7.4.14, 2.7.4.22
   Adenosine 5-diphosphate + Uridine diphosphate + 1.17539 prot_Q9LSA9 => Adenosine 5-triphosphate + Uridine 5-phosphate  (chloroplast)
   Genes: At3g18680

3. ATP:UMP phosphotransferase, EC 2.7.4.14, 2.7.4.22
   Adenosine 5-triphosphate + Uridine 5-phosphate + 1.17539 prot_Q9LSA9 => Adenosine 5-diphosphate + Uridine diphosphate  (chloroplast)
   Genes: At3g18680

Genes: ATAre_6_5G61300, At3g18680

Subsystem: MetaCyc:UTP and CTP de novo biosynthesis